Pathway: Metabolic pathways - Rhodococcus koreensis (part 9 of 12)
KEGG pathway rko01100
Organism: Rhodococcus koreensis (Prokaryotes > Bacteria > Actinomycetota > Rhodococcus)
The steps and any description are KEGG's general ones. This genome's genes are matched to them by orthology.

Further reactions
- Benzene-1,2,4-triol <=> 2-Maleylacetate. Benzene-1,2,4-triol + Oxygen <=> 2-Maleylacetate (R03891, EC 1.13.11.37). Catalysed by hydroxyquinol 1,2-dioxygenase: JWS14_29270, JWS14_41630.
- Benzene-1,2,4-triol <=> 3-Hydroxy-cis,cis-muconate. Benzene-1,2,4-triol + Oxygen <=> 3-Hydroxy-cis,cis-muconate (R04061, EC 1.13.11.37). Catalysed by hydroxyquinol 1,2-dioxygenase: JWS14_29270, JWS14_41630.
- 2,5-Dihydroxybenzoate <=> Maleylpyruvate. 2,5-Dihydroxybenzoate + Oxygen <=> Maleylpyruvate (R02656, EC 1.13.11.4). Catalysed by gentisate 1,2-dioxygenase: JWS14_09550.
- Maleylpyruvate <=> 3-Fumarylpyruvate (R03868, EC 5.2.1.4). Catalysed by maleylpyruvate isomerase: JWS14_09540, JWS14_19155.
- 3-Fumarylpyruvate <=> Fumarate + Pyruvate. 3-Fumarylpyruvate + H2O <=> Fumarate + Pyruvate (R01085, EC 3.7.1.5). Catalysed by acylpyruvate hydrolase: JWS14_00250, JWS14_09545.
- L-Phenylalanine <=> 2-Phenylacetamide. L-Phenylalanine + Oxygen <=> 2-Phenylacetamide + CO2 (R00698, EC 1.11.1.21). Catalysed by catalase-peroxidase: katG (JWS14_16660), katG (JWS14_28890).
- 4-Hydroxyphenylacetaldehyde <=> 4-Hydroxyphenylacetate. 4-Hydroxyphenylacetaldehyde + NAD+ + H2O <=> 4-Hydroxyphenylacetate + NADH + H+ (R02695, EC 1.2.1.39, 1.2.1.5). Catalysed by aldehyde dehydrogenase (NAD(P)+): JWS14_08805; phenylacetaldehyde dehydrogenase: JWS14_38960, JWS14_13110, JWS14_15965, JWS14_38135.
- 4-Hydroxyphenylacetate <=> 3,4-Dihydroxyphenylacetate. 4-Hydroxyphenylacetate + Oxygen + NADH + H+ <=> 3,4-Dihydroxyphenylacetate + NAD+ + H2O (R02698, EC 1.14.14.9). Catalysed by 4-hydroxyphenylacetate 3-monooxygenase: JWS14_09035, JWS14_12385, JWS14_13195, JWS14_21190; flavin reductase (NADH): JWS14_14995.
- 4-Hydroxyphenylacetaldehyde <=> 4-Hydroxyphenylacetate. 4-Hydroxyphenylacetaldehyde + NADP+ + H2O <=> 4-Hydroxyphenylacetate + NADPH + H+ (R02697, EC 1.2.1.5). Catalysed by aldehyde dehydrogenase (NAD(P)+): JWS14_08805.
- Mandelonitrile <=> Prunasin. Prunasin + H2O <=> Mandelonitrile + D-Glucose (R02558, EC 3.2.1.21). Catalysed by beta-glucosidase: JWS14_00390; beta-glucosidase: JWS14_05370.
- Prunasin <=> Amygdalin. Prunasin + D-Glucose <=> Amygdalin + H2O (R02985, EC 3.2.1.21). Catalysed by beta-glucosidase: JWS14_00390; beta-glucosidase: JWS14_05370.
- Isoquercitrin <=> Rutin. Rutin + H2O <=> Isoquercitrin + beta-L-Rhamnose (R13063, EC 3.2.1.40). Catalysed by alpha-L-rhamnosidase: JWS14_17435, JWS14_21340.
- Quercetin <=> Isoquercitrin. Isoquercitrin + H2O <=> Quercetin + beta-D-Glucose (R13065, EC 3.2.1.21). Catalysed by beta-glucosidase: JWS14_00390; beta-glucosidase: JWS14_05370.
- Ferulate <=> Feruloyl-CoA. Ferulate + CoA + ATP <=> Feruloyl-CoA + Products of ATP breakdown (R05744, EC 6.2.1.34). Catalysed by trans-feruloyl-CoA synthase: couL (JWS14_28205).
- 4-Coumaryl alcohol <=> p-Hydroxyphenyl lignin (R04007, EC 1.11.1.21). Catalysed by catalase-peroxidase: katG.
- Coniferyl alcohol <=> Guaiacyl lignin (R02596, EC 1.11.1.21). Catalysed by catalase-peroxidase: katG.
- Sinapyl alcohol <=> Syringyl lignin (R03919, EC 1.11.1.21). Catalysed by catalase-peroxidase: katG.
- Itaconate <=> Itaconyl-CoA. ATP + Itaconate + CoA <=> ADP + Orthophosphate + Itaconyl-CoA (R02404, EC 6.2.1.5). Catalysed by succinyl-CoA synthetase alpha subunit: sucD; succinyl-CoA synthetase beta subunit: sucC.
- Itaconate <=> Itaconyl-CoA. Succinyl-CoA + Itaconate <=> Succinate + Itaconyl-CoA (R02407, EC 2.8.3.-). Catalysed by itaconate CoA-transferase: JWS14_11895, JWS14_16175, JWS14_17475, JWS14_20800, JWS14_41675.
- 2-Deoxy-5-keto-D-gluconic acid 6-phosphate <=> 2-Deoxy-5-keto-D-gluconic acid. 2-Deoxy-5-keto-D-gluconic acid + ATP <=> 2-Deoxy-5-keto-D-gluconic acid 6-phosphate + ADP (R05661, EC 2.7.1.92). Catalysed by 5-dehydro-2-deoxygluconokinase: iolC (JWS14_06945).
- 6-Deoxy-5-ketofructose 1-phosphate <=> 2-Amino-3,7-dideoxy-D-threo-hept-6-ulosonic acid. L-Aspartate 4-semialdehyde + 6-Deoxy-5-ketofructose 1-phosphate <=> 2-Amino-3,7-dideoxy-D-threo-hept-6-ulosonic acid + Hydroxypyruvaldehyde phosphate (R08568, EC 2.2.1.10). Catalysed by fructose-bisphosphate aldolase / 2-amino-3,7-dideoxy-D-threo-hept-6-ulosonate synthase: JWS14_15760, JWS14_20865.
- D-Fructose 6-phosphate <=> D-Fructose 1,6-bisphosphate. Diphosphate + D-Fructose 6-phosphate <=> Orthophosphate + D-Fructose 1,6-bisphosphate (R00764, EC 2.7.1.90). Catalysed by ATP-dependent phosphofructokinase / diphosphate-dependent phosphofructokinase: JWS14_35140.
- GTP <=> GMP. GTP + H2O <=> GMP + Diphosphate (R00426, EC 3.6.1.9). Catalysed by nucleoside triphosphate diphosphatase: JWS14_31520.
- GTP <=> Guanosine 3'-diphosphate 5'-triphosphate. ATP + GTP <=> AMP + Guanosine 3'-diphosphate 5'-triphosphate (R00429, EC 2.7.6.5). Catalysed by GTP diphosphokinase / guanosine-3',5'-bis(diphosphate) 3'-diphosphatase: JWS14_37175.
- Guanosine 3'-diphosphate 5'-triphosphate <=> Guanosine 3',5'-bis(diphosphate). Guanosine 3'-diphosphate 5'-triphosphate + H2O <=> Guanosine 3',5'-bis(diphosphate) + Orthophosphate (R03409, EC 3.6.1.11, 3.6.1.40). Catalysed by exopolyphosphatase / guanosine-5'-triphosphate,3'-diphosphate pyrophosphatase: JWS14_10550, JWS14_31615.
- Guanosine 3',5'-bis(diphosphate) <=> GDP. Guanosine 3',5'-bis(diphosphate) + H2O <=> GDP + Diphosphate (R00336, EC 3.1.7.2). Catalysed by GTP diphosphokinase / guanosine-3',5'-bis(diphosphate) 3'-diphosphatase: JWS14_37175.
- GDP <=> GTP. GTP + Pyruvate <=> GDP + Phosphoenolpyruvate (R00430, EC 2.7.1.40). Catalysed by pyruvate kinase: pyk.
- GTP <=> 3',5'-Cyclic GMP. GTP <=> 3',5'-Cyclic GMP + Diphosphate (R00434, EC 4.6.1.1). Catalysed by adenylate cyclase: JWS14_09945, JWS14_11410, JWS14_27965, JWS14_28335.
- Guanosine <=> Guanine. Guanosine + H2O <=> Guanine + D-Ribose (R01677, EC 3.2.2.1). Catalysed by purine nucleosidase: JWS14_37870.
- Guanine <=> GMP. GMP + Diphosphate <=> Guanine + 5-Phospho-alpha-D-ribose 1-diphosphate (R01229, EC 2.4.2.8). Catalysed by hypoxanthine phosphoribosyltransferase: hpt (JWS14_23815).
- Xanthosine <=> Xanthine. Xanthosine + H2O <=> Xanthine + D-Ribose (R02143, EC 3.2.2.1). Catalysed by purine nucleosidase: JWS14_37870.
- Xanthine <=> Xanthosine 5'-phosphate. Xanthosine 5'-phosphate + Diphosphate <=> Xanthine + 5-Phospho-alpha-D-ribose 1-diphosphate (R02142, EC 2.4.2.8). Catalysed by hypoxanthine phosphoribosyltransferase: hpt.
- Xanthosine 5'-phosphate <=> Xanthosine. Xanthosine 5'-phosphate + H2O <=> Xanthosine + Orthophosphate (R02719, EC 3.1.3.5). Catalysed by 5'-nucleotidase: JWS14_22520; 5'-nucleotidase: JWS14_11650; 5'/3'-nucleotidase: JWS14_14590, JWS14_20760.
- Xanthosine <=> Xanthine. Xanthosine + Orthophosphate <=> Xanthine + alpha-D-Ribose 1-phosphate (R02297, EC 2.4.2.1). Catalysed by purine-nucleoside phosphorylase: JWS14_34050.
- dGTP <=> dGMP. dGTP + H2O <=> dGMP + Diphosphate (R01855, EC 3.6.1.-). Catalysed by XTP/dITP diphosphohydrolase: rdgB (JWS14_07365).
- dGTP <=> Deoxyguanosine. dGTP + H2O <=> Deoxyguanosine + Triphosphate (R01856, EC 3.1.5.1). Catalysed by dGTPase: JWS14_06300.
- Deoxyguanosine <=> dGMP. dGMP + H2O <=> Deoxyguanosine + Orthophosphate (R01968, EC 3.1.3.5). Catalysed by 5'-nucleotidase: JWS14_22520; 5'-nucleotidase: JWS14_11650; 5'/3'-nucleotidase: JWS14_14590, JWS14_20760.
- Deoxyguanosine <=> Guanine. Deoxyguanosine + Orthophosphate <=> Guanine + 2-Deoxy-D-ribose 1-phosphate (R01969, EC 2.4.2.1). Catalysed by purine-nucleoside phosphorylase: JWS14_34050.
- Dihydrofolate <=> Folate. Dihydrofolate + NAD+ <=> Folate + NADH + H+ (R02235, EC 1.5.1.3). Catalysed by dihydrofolate reductase: JWS14_11725.
- Folate <=> Tetrahydrofolate. Tetrahydrofolate + 2 NAD+ <=> Folate + 2 NADH + 2 H+ (R00937, EC 1.5.1.3). Catalysed by dihydrofolate reductase: JWS14_11725.
- Tetrahydrofolate <=> 10-Formyltetrahydrofolate. 10-Formyltetrahydrofolate + H2O <=> Formate + Tetrahydrofolate (R00944, EC 3.5.1.10). Catalysed by formyltetrahydrofolate deformylase: purU (JWS14_09305), purU (JWS14_10705), purU (JWS14_16760), purU (JWS14_41750).
- Folinic acid <=> 5,10-Methenyltetrahydrofolate. ATP + Folinic acid + H+ <=> ADP + Orthophosphate + 5,10-Methenyltetrahydrofolate (R02301, EC 6.3.3.2). Catalysed by 5-formyltetrahydrofolate cyclo-ligase: JWS14_16770, JWS14_30840.
- Tetrahydrofolate <=> 10-Formyltetrahydrofolate. L-Methionyl-tRNA + 10-Formyltetrahydrofolate <=> Tetrahydrofolate + N-Formylmethionyl-tRNA (R03940, EC 2.1.2.9). Catalysed by methionyl-tRNA formyltransferase: JWS14_26080, JWS14_37495.
- Tetrahydrofolate <=> 5,10-Methenyltetrahydrofolate. 5'-Phosphoribosylglycinamide + 5,10-Methenyltetrahydrofolate + H2O <=> 5'-Phosphoribosyl-N-formylglycinamide + Tetrahydrofolate (R04326, EC 2.1.2.2). Catalysed by phosphoribosylglycinamide formyltransferase 1: JWS14_30590.
- Folate <=> Tetrahydrofolate. Tetrahydrofolate + 2 NADP+ <=> Folate + 2 NADPH + 2 H+ (R00940, EC 1.5.1.3). Catalysed by dihydrofolate reductase: JWS14_11725.
- Dihydrofolate <=> Folate. Dihydrofolate + NADP+ <=> Folate + NADPH + H+ (R02236, EC 1.5.1.3). Catalysed by dihydrofolate reductase: JWS14_11725.
- L-Methionine <=> Methanethiol. O-Acetyl-L-homoserine + Methanethiol <=> L-Methionine + Acetate (R00651, EC 2.5.1.49). Catalysed by O-acetylhomoserine (thiol)-lyase: JWS14_08960, JWS14_27895, JWS14_33935.
- Methanethiol <=> Hydrogen sulfide. Methanethiol + Oxygen + H2O <=> Hydrogen sulfide + Formaldehyde + Hydrogen peroxide (R01851, EC 1.8.3.4). Catalysed by methanethiol oxidase: JWS14_37715.
- Thiosulfate <=> Sulfite. Thiosulfate + Cyanide ion <=> Sulfite + Thiocyanate (R01931, EC 2.8.1.1). Catalysed by thiosulfate/3-mercaptopyruvate sulfurtransferase: JWS14_03935, JWS14_17565, JWS14_26860, JWS14_29645, JWS14_34200.
- Adenylyl sulfate <=> P1,P4-Bis(5'-adenosyl)tetraphosphate. Adenylyl sulfate + ATP <=> Sulfate + P1,P4-Bis(5'-adenosyl)tetraphosphate (R01618, EC 2.7.7.53). Catalysed by ATP adenylyltransferase: JWS14_37070.
- AMP <=> Adenosine. ATP + Adenosine <=> ADP + AMP (R00185, EC 2.7.1.20). Catalysed by adenosine kinase: JWS14_05915.
- Adenosine <=> Adenine. Adenosine + H2O <=> Adenine + D-Ribose (R01245, EC 3.2.2.1). Catalysed by purine nucleosidase: JWS14_37870.
- Adenosine <=> Adenine. Adenosine + Orthophosphate <=> Adenine + alpha-D-Ribose 1-phosphate (R01561, EC 2.4.2.1). Catalysed by purine-nucleoside phosphorylase: JWS14_34050; purine-nucleoside/S-methyl-5'-thioadenosine phosphorylase / adenosine deaminase: pgeF.
- AMP <=> Adenine. AMP + Diphosphate <=> Adenine + 5-Phospho-alpha-D-ribose 1-diphosphate (R00190, EC 2.4.2.7). Catalysed by adenine phosphoribosyltransferase: JWS14_37170.
- P1,P4-Bis(5'-adenosyl)tetraphosphate <=> ADP. ADP + ATP <=> Orthophosphate + P1,P4-Bis(5'-adenosyl)tetraphosphate (R00126, EC 2.7.7.53). Catalysed by ATP adenylyltransferase: JWS14_37070.
- ATP <=> AMP. ATP + H2O <=> AMP + Diphosphate (R00087, EC 3.6.1.9). Catalysed by nucleoside triphosphate diphosphatase: JWS14_31520.
- ATP <=> 3',5'-Cyclic AMP. ATP <=> 3',5'-Cyclic AMP + Diphosphate (R00089, EC 4.6.1.1). Catalysed by adenylate cyclase: JWS14_09945, JWS14_11410, JWS14_27965, JWS14_28335.
- 3',5'-Cyclic AMP <=> AMP. 3',5'-Cyclic AMP + H2O <=> AMP (R00191, EC 3.1.4.53). Catalysed by 3',5'-cyclic-AMP phosphodiesterase: JWS14_08495, JWS14_36040.
- dATP <=> dADP. dATP + Pyruvate <=> dADP + Phosphoenolpyruvate (R01138, EC 2.7.1.40). Catalysed by pyruvate kinase: pyk.
- dADP <=> dAMP. ATP + dAMP <=> ADP + dADP (R01547, EC 2.7.4.3). Catalysed by adenylate kinase: JWS14_25030, JWS14_33495, JWS14_44855.
- dAMP <=> Deoxyadenosine. dAMP + H2O <=> Deoxyadenosine + Orthophosphate (R02088, EC 3.1.3.5). Catalysed by 5'-nucleotidase: JWS14_22520; 5'-nucleotidase: JWS14_11650; 5'/3'-nucleotidase: JWS14_14590, JWS14_20760.
- Deoxyadenosine <=> Deoxyinosine. Deoxyadenosine + H2O <=> Deoxyinosine + Ammonia (R02556, EC 3.5.4.4). Catalysed by adenosine deaminase: JWS14_34005.
- Deoxyadenosine <=> Adenine. Deoxyadenosine + Orthophosphate <=> Adenine + 2-Deoxy-D-ribose 1-phosphate (R02557, EC 2.4.2.1). Catalysed by purine-nucleoside phosphorylase: JWS14_34050.
- Dimethyl sulfone <=> Methanesulfonic acid. Dimethyl sulfone + 2 Reduced FMN + 2 Oxygen <=> Methanesulfonic acid + Formaldehyde + 2 FMN + 2 H2O (R10203, EC 1.14.14.35). Catalysed by dimethylsulfone monooxygenase: JWS14_08965, sfnG (JWS14_12675).
- Methanesulfonic acid <=> Sulfite. Methanesulfonic acid + NADH + H+ + Oxygen <=> Formaldehyde + NAD+ + Sulfite + H2O (R09513, EC 1.14.13.111). Catalysed by toluene monooxygenase system ferredoxin subunit: JWS14_48095.
- Methanesulfonic acid <=> Sulfite. Methanesulfonic acid + Reduced FMN + Oxygen <=> FMN + Sulfite + H2O + Formaldehyde (R10206, EC 1.14.14.34, 1.14.14.5). Catalysed by FMN reductase: JWS14_08900; alkanesulfonate monooxygenase: JWS14_03490, JWS14_12655.
- Methanethiol <=> Dimethyl sulfide. S-Adenosyl-L-methionine + Methanethiol <=> S-Adenosyl-L-homocysteine + Dimethyl sulfide (R11546, EC 2.1.1.334). Catalysed by methanethiol S-methyltransferase: JWS14_08435.
- Cob(I)yrinate a,c diamide <=> Adenosyl cobyrinate a,c diamide. Cob(I)yrinate a,c diamide + ATP <=> Adenosyl cobyrinate a,c diamide + Triphosphate (R05220, EC 2.5.1.17). Catalysed by cob(I)alamin adenosyltransferase: JWS14_07570; cob(I)alamin adenosyltransferase: cobO.
- 1-(5'-Phosphoribosyl)-5-amino-4-imidazolecarboxamide <=> 5-Amino-4-imidazolecarboxyamide. 1-(5'-Phosphoribosyl)-5-amino-4-imidazolecarboxamide + Diphosphate <=> 5-Amino-4-imidazolecarboxyamide + 5-Phospho-alpha-D-ribose 1-diphosphate (R04378, EC 2.4.2.7). Catalysed by adenine phosphoribosyltransferase: JWS14_37170.
- Inosine <=> Hypoxanthine. Inosine + H2O <=> Hypoxanthine + D-Ribose (R01770, EC 3.2.2.1). Catalysed by purine nucleosidase: JWS14_37870.
- Hypoxanthine <=> Adenine. Adenine + H2O <=> Hypoxanthine + Ammonia (R01244, EC 3.5.4.2). Catalysed by adenine deaminase: JWS14_32890.
- Hypoxanthine <=> Deoxyinosine. Deoxyinosine + Orthophosphate <=> Hypoxanthine + 2-Deoxy-D-ribose 1-phosphate (R02748, EC 2.4.2.1). Catalysed by purine-nucleoside phosphorylase: JWS14_34050.
- IMP <=> Hypoxanthine. IMP + Diphosphate <=> Hypoxanthine + 5-Phospho-alpha-D-ribose 1-diphosphate (R01132, EC 2.4.2.8). Catalysed by hypoxanthine phosphoribosyltransferase: hpt.
- IMP <=> GMP. IMP + Ammonia + NADP+ <=> GMP + NADPH + H+ (R01134, EC 1.7.1.7). Catalysed by GMP reductase: JWS14_37910.
- Dimethylallyl diphosphate <=> tRNA containing 6-isopentenyladenosine. Dimethylallyl diphosphate + tRNA adenine <=> Diphosphate + tRNA containing 6-isopentenyladenosine (R01122, EC 2.5.1.75). Catalysed by tRNA dimethylallyltransferase: miaA (JWS14_36540).
- 3-Methyl-2-oxobutanoic acid <=> L-Valine. L-Valine + Pyruvate <=> 3-Methyl-2-oxobutanoic acid + L-Alanine (R01215, EC 2.6.1.66). Catalysed by alanine-synthesizing transaminase: JWS14_29960.
- 3-Methyl-2-oxobutanoic acid <=> L-Valine. L-Valine + H2O + NAD+ <=> 3-Methyl-2-oxobutanoic acid + Ammonia + NADH + H+ (R01434, EC 1.4.1.23). Catalysed by valine dehydrogenase (NAD+): JWS14_08325, JWS14_42330.
- 3-Methyl-2-oxobutanoic acid <=> [Dihydrolipoyllysine-residue (2-methylpropanoyl)transferase] S-(2-methylpropanoyl)dihydrolipoyllysine. 3-Methyl-2-oxobutanoic acid + Enzyme N6-(lipoyl)lysine <=> [Dihydrolipoyllysine-residue (2-methylpropanoyl)transferase] S-(2-methylpropanoyl)dihydrolipoyllysine + CO2 (R01701, EC 1.2.4.4). Catalysed by 2-oxoisovalerate dehydrogenase E1 component subunit alpha: pdhA; 2-oxoisovalerate dehydrogenase E1 component subunit beta: JWS14_08100, JWS14_16915, JWS14_17590, JWS14_42310; 2-oxoisovalerate dehydrogenase E1 component: JWS14_16625.
- 2-Oxobutanoate <=> 2-(alpha-Hydroxypropyl)thiamine diphosphate. 2-Oxobutanoate + Thiamin diphosphate <=> 2-(alpha-Hydroxypropyl)thiamine diphosphate + CO2 (R10996, EC 1.2.4.4). Catalysed by 2-oxoisovalerate dehydrogenase E1 component subunit alpha: pdhA; 2-oxoisovalerate dehydrogenase E1 component subunit beta: JWS14_08100, JWS14_16915, JWS14_17590, JWS14_42310; 2-oxoisovalerate dehydrogenase E1 component: JWS14_16625.
- 2-(alpha-Hydroxypropyl)thiamine diphosphate <=> Enzyme N6-(S-propyldihydrolipoyl)lysine. 2-(alpha-Hydroxypropyl)thiamine diphosphate + Enzyme N6-(lipoyl)lysine <=> Enzyme N6-(S-propyldihydrolipoyl)lysine + Thiamin diphosphate (R10997, EC 1.2.4.4). Catalysed by 2-oxoisovalerate dehydrogenase E1 component subunit alpha: pdhA; 2-oxoisovalerate dehydrogenase E1 component subunit beta: JWS14_08100, JWS14_16915, JWS14_17590, JWS14_42310; 2-oxoisovalerate dehydrogenase E1 component: JWS14_16625.
- (S)-3-Methyl-2-oxopentanoic acid <=> [Dihydrolipoyllysine-residue (2-methylpropanoyl)transferase] S-(2-methylbutanoyl)dihydrolipoyllysine. (S)-3-Methyl-2-oxopentanoic acid + Enzyme N6-(lipoyl)lysine <=> [Dihydrolipoyllysine-residue (2-methylpropanoyl)transferase] S-(2-methylbutanoyl)dihydrolipoyllysine + CO2 (R04225, EC 1.2.4.4). Catalysed by 2-oxoisovalerate dehydrogenase E1 component subunit alpha: pdhA; 2-oxoisovalerate dehydrogenase E1 component subunit beta: JWS14_08100, JWS14_16915, JWS14_17590, JWS14_42310; 2-oxoisovalerate dehydrogenase E1 component: JWS14_16625.
- (S)-2-Methylbutanoyl-CoA <=> [Dihydrolipoyllysine-residue (2-methylpropanoyl)transferase] S-(2-methylbutanoyl)dihydrolipoyllysine. (S)-2-Methylbutanoyl-CoA + Enzyme N6-(dihydrolipoyl)lysine <=> CoA + [Dihydrolipoyllysine-residue (2-methylpropanoyl)transferase] S-(2-methylbutanoyl)dihydrolipoyllysine (R03174, EC 2.3.1.168). Catalysed by 2-oxoisovalerate dehydrogenase E2 component (dihydrolipoyl transacylase): JWS14_08105, JWS14_16910, JWS14_17585, JWS14_42315.
- D-Fructose <=> D-Fructose 6-phosphate. ATP + D-Fructose <=> ADP + D-Fructose 6-phosphate (R00760, EC 2.7.1.4). Catalysed by fructokinase: JWS14_14790, JWS14_40670.
- D-Fructose 1-phosphate <=> Glycerone phosphate. D-Fructose 1-phosphate <=> Glycerone phosphate + D-Glyceraldehyde (R02568, EC 4.1.2.13). Catalysed by fructose-bisphosphate aldolase, class II: fbaA; fructose-bisphosphate aldolase / 2-amino-3,7-dideoxy-D-threo-hept-6-ulosonate synthase: JWS14_15760, JWS14_20865.
- D-Fructose 1-phosphate <=> D-Fructose 1,6-bisphosphate. ATP + D-Fructose 1-phosphate <=> ADP + D-Fructose 1,6-bisphosphate (R13203, EC 2.7.1.56). Catalysed by 1-phosphofructokinase: pfkB (JWS14_36580).
- D-Fructose <=> D-Fructose 1-phosphate. Protein N(pi)-phospho-L-histidine + D-Fructose <=> Protein histidine + D-Fructose 1-phosphate (R03232, EC 2.7.1.202). Catalysed by fructose PTS system EIIBC or EIIC component: JWS14_36575.
- alpha-D-Glucose <=> beta-D-Glucose (R01602, EC 5.1.3.3). Catalysed by aldose 1-epimerase: JWS14_27550.
- beta-D-Glucose <=> beta-D-Glucose 6-phosphate. ATP + beta-D-Glucose <=> ADP + beta-D-Glucose 6-phosphate (R01600, EC 2.7.1.2). Catalysed by glucokinase: JWS14_05795, JWS14_06990, JWS14_23200, JWS14_28420.
- beta-D-Glucose <=> beta-D-Glucose 6-phosphate. Polyphosphate + beta-D-Glucose <=> Polyphosphate + beta-D-Glucose 6-phosphate (R02187, EC 2.7.1.63). Catalysed by polyphosphate glucokinase: JWS14_36790.
- alpha-D-Glucose 6-phosphate <=> alpha-D-Glucose. Protein N(pi)-phospho-L-histidine + D-Glucose <=> Protein histidine + alpha-D-Glucose 6-phosphate (R02738, EC 2.7.1.199). Catalysed by sugar PTS system EIIA component: JWS14_07960.
- CTP <=> CMP. CTP + H2O <=> CMP + Diphosphate (R00515, EC 3.6.1.9, 3.6.1.-). Catalysed by nucleoside triphosphate diphosphatase: JWS14_31520; nucleoside triphosphate pyrophosphatase: maf (JWS14_34225).
- CMP <=> Cytidine. CMP + H2O <=> Cytidine + Orthophosphate (R00511, EC 3.1.3.5). Catalysed by 5'-nucleotidase: JWS14_22520; 5'-nucleotidase: JWS14_11650; 5'/3'-nucleotidase: JWS14_14590, JWS14_20760.
- Cytidine <=> Uridine. Cytidine + H2O <=> Uridine + Ammonia (R01878, EC 3.5.4.5). Catalysed by cytidine deaminase: JWS14_33995.
- Uracil <=> Cytosine. Cytosine + H2O <=> Uracil + Ammonia (R00974, EC 3.5.4.1). Catalysed by cytosine/creatinine deaminase: JWS14_28275.
- Barbiturate <=> 3-Oxo-3-ureidopropanoate. Barbiturate + H2O <=> 3-Oxo-3-ureidopropanoate (R02139, EC 3.5.2.1). Catalysed by barbiturase: JWS14_16515.
- 3-Oxo-3-ureidopropanoate <=> Malonate. 3-Oxo-3-ureidopropanoate + H2O <=> Malonate + Urea (R07629, EC 3.5.1.95). Catalysed by ureidomalonase: JWS14_16510.
- CDP <=> CMP. ATP + CMP <=> ADP + CDP (R00512, EC 2.7.4.25). Catalysed by CMP/dCMP kinase: JWS14_04825.
- dCTP <=> dUTP. dCTP + H2O <=> dUTP + Ammonia (R02325, EC 3.5.4.13). Catalysed by dCTP deaminase: JWS14_29515.
- dUDP <=> dUMP. ATP + dUMP <=> ADP + dUDP (R02098, EC 2.7.4.9). Catalysed by dTMP kinase: JWS14_34380.
- L-3-Aminobutyryl-CoA <=> Crotonoyl-CoA. L-3-Aminobutyryl-CoA <=> Crotonoyl-CoA + Ammonia (R03030, EC 4.3.1.14). Catalysed by 3-aminobutyryl-CoA ammonia-lyase: JWS14_20695, JWS14_45620.
- Cadaverine <=> 5-Aminopentanal. Cadaverine + H2O + Oxygen <=> 5-Aminopentanal + Ammonia + Hydrogen peroxide (R06740, EC 1.4.3.21). Catalysed by primary-amine oxidase: JWS14_13620, JWS14_14925, JWS14_30665.
- L-Serine <=> Dehydroalanine. L-Serine <=> Dehydroalanine + H2O (R00590, EC 4.3.1.17). Catalysed by L-serine dehydratase: JWS14_09355, JWS14_15260, JWS14_16815, JWS14_21585.
- L-Serine <=> L-Cysteine. L-Serine + Hydrogen sulfide <=> L-Cysteine + H2O (R00891, EC 4.2.1.22). Catalysed by cystathionine beta-synthase: JWS14_03585, JWS14_31945.
- L-Serine <=> 5,10-Methylenetetrahydromethanopterin. L-Serine + 5,6,7,8-Tetrahydromethanopterin <=> 5,10-Methylenetetrahydromethanopterin + Glycine + H2O (R09099, EC 2.1.2.1). Catalysed by glycine hydroxymethyltransferase: JWS14_09315, JWS14_15255, JWS14_16780, JWS14_32030, JWS14_48115.
- D-Glycerate <=> 2-Hydroxy-3-oxopropanoate. D-Glycerate + NAD+ <=> 2-Hydroxy-3-oxopropanoate + NADH + H+ (R01745, EC 1.1.1.60). Catalysed by 2-hydroxy-3-oxopropionate reductase: JWS14_13505.
- D-Glycerate <=> 2-Hydroxy-3-oxopropanoate. D-Glycerate + NADP+ <=> 2-Hydroxy-3-oxopropanoate + NADPH + H+ (R01747, EC 1.1.1.60). Catalysed by 2-hydroxy-3-oxopropionate reductase: JWS14_13505.
- Chitobiose <=> N-Acetyl-D-glucosamine. Chitobiose + H2O <=> 2 N-Acetyl-D-glucosamine (R00022, EC 3.2.1.52). Catalysed by beta-N-acetylhexosaminidase: JWS14_28475.
- Uroporphyrinogen I <=> Coproporphyrinogen I. Uroporphyrinogen I <=> Coproporphyrinogen I + 4 CO2 (R04972, EC 4.1.1.37). Catalysed by uroporphyrinogen decarboxylase: hemE.
- Protoporphyrin <=> Magnesium protoporphyrin. ATP + Protoporphyrin + Magnesium cation + H2O <=> ADP + Orthophosphate + Magnesium protoporphyrin + 2 H+ (R03877, EC 6.6.1.1). Catalysed by magnesium chelatase subunit D: JWS14_35790; magnesium chelatase subunit I: JWS14_30625.
- Heme <=> Heme O. Heme + H2O + trans,trans-Farnesyl diphosphate <=> Heme O + Diphosphate (R07411, EC 2.5.1.141). Catalysed by heme o synthase: JWS14_37615.
- Heme O <=> Heme A. Heme O + H2O + 2 Acceptor <=> Heme A + 2 Reduced acceptor (R07412, EC 1.17.99.9). Catalysed by heme a synthase: JWS14_37630.
- Heme <=> Biliverdin. Heme + 6 Reduced ferredoxin + 3 Oxygen + 6 H+ <=> Biliverdin + Fe2+ + CO + 6 Oxidized ferredoxin + 3 H2O (R11579, EC 1.14.15.20). Catalysed by heme oxygenase (biliverdin-producing, ferredoxin): JWS14_04620.
- Hydroxyproline <=> L-1-Pyrroline-3-hydroxy-5-carboxylate. Hydroxyproline + NAD+ <=> L-1-Pyrroline-3-hydroxy-5-carboxylate + NADH + H+ (R03291, EC 1.5.1.2). Catalysed by pyrroline-5-carboxylate reductase: JWS14_10525, proC.
- Hydroxyproline <=> L-1-Pyrroline-3-hydroxy-5-carboxylate. Hydroxyproline + NADP+ <=> L-1-Pyrroline-3-hydroxy-5-carboxylate + NADPH + H+ (R03293, EC 1.5.1.2). Catalysed by pyrroline-5-carboxylate reductase: JWS14_10525, proC.
- L-Proline <=> D-Proline (R01255, EC 5.1.1.4). Catalysed by proline racemase: JWS14_19050, JWS14_24770, JWS14_38350.
- alpha-D-Ribose 1-phosphate <=> D-Ribose 5-phosphate (R01057, EC 5.4.2.2). Catalysed by phosphoglucomutase: JWS14_34815.
- UMP <=> UTP. UTP + H2O <=> UMP + Diphosphate (R00662, EC 3.6.1.9, 3.6.1.-). Catalysed by nucleoside triphosphate diphosphatase: JWS14_31520; nucleoside triphosphate pyrophosphatase: maf.
- UMP <=> Uridine. UMP + H2O <=> Uridine + Orthophosphate (R00963, EC 3.1.3.5). Catalysed by 5'-nucleotidase: JWS14_22520; 5'-nucleotidase: JWS14_11650; 5'/3'-nucleotidase: JWS14_14590, JWS14_20760.
- UMP <=> Uracil. UMP + Diphosphate <=> Uracil + 5-Phospho-alpha-D-ribose 1-diphosphate (R00966, EC 2.4.2.9). Catalysed by uracil phosphoribosyltransferase: upp (JWS14_02140), upp (JWS14_34040); pyrimidine operon attenuation protein / uracil phosphoribosyltransferase: pyrR (JWS14_37415).
- Thiamin diphosphate <=> Thiamin monophosphate. Thiamin diphosphate + H2O <=> Thiamin monophosphate + Orthophosphate (R00615, EC 3.6.1.-). Catalysed by ribosome biogenesis GTPase / thiamine phosphate phosphatase: rsgA.
- Thiamin diphosphate <=> Thiamin triphosphate. Thiamin diphosphate + ADP <=> Thiamin triphosphate + AMP (R11319, EC 2.7.4.3). Catalysed by adenylate kinase: JWS14_25030, JWS14_33495, JWS14_44855.
- 1-Phosphatidyl-D-myo-inositol <=> Inositol 1-phosphate. 1-Phosphatidyl-D-myo-inositol + H2O <=> Inositol 1-phosphate + 1,2-Diacyl-sn-glycerol (R03332, EC 3.1.4.3). Catalysed by phospholipase C: JWS14_12980.
- Inositol 1-phosphate <=> myo-Inositol. Inositol 1-phosphate + H2O <=> myo-Inositol + Orthophosphate (R01185, EC 3.1.3.25). Catalysed by myo-inositol-1(or 4)-monophosphatase: JWS14_05320, JWS14_36795.
- myo-Inositol <=> 2,4,6/3,5-Pentahydroxycyclohexanone. myo-Inositol + NAD+ <=> 2,4,6/3,5-Pentahydroxycyclohexanone + NADH + H+ (R01183, EC 1.1.1.18). Catalysed by myo-inositol 2-dehydrogenase / D-chiro-inositol 1-dehydrogenase: JWS14_03265, JWS14_03280, JWS14_06970, JWS14_21250, JWS14_28830, iolG (JWS14_29300).
- 2,4,6/3,5-Pentahydroxycyclohexanone <=> 3D-3,5/4-Trihydroxycyclohexane-1,2-dione. 2,4,6/3,5-Pentahydroxycyclohexanone <=> 3D-3,5/4-Trihydroxycyclohexane-1,2-dione + H2O (R02782, EC 4.2.1.44). Catalysed by inosose dehydratase: JWS14_03285, JWS14_06965, JWS14_07030.
- 3D-3,5/4-Trihydroxycyclohexane-1,2-dione <=> 5-Deoxy-D-glucuronate. 3D-3,5/4-Trihydroxycyclohexane-1,2-dione + H2O <=> 5-Deoxy-D-glucuronate (R08603, EC 3.7.1.22). Catalysed by 3D-(3,5/4)-trihydroxycyclohexane-1,2-dione acylhydrolase (decyclizing): iolD (JWS14_03245), iolD (JWS14_06960).
- 5-Deoxy-D-glucuronate <=> 2-Deoxy-5-keto-D-gluconic acid (R08503, EC 5.3.1.30). Catalysed by 5-deoxy-glucuronate isomerase: iolB (JWS14_06955).
- 1-Phosphatidyl-D-myo-inositol <=> Phosphatidyl-myo-inositol monomannoside. GDP-D-mannose + 1-Phosphatidyl-D-myo-inositol <=> GDP + Phosphatidyl-myo-inositol monomannoside (R12038, EC 2.4.1.345). Catalysed by phosphatidyl-myo-inositol alpha-mannosyltransferase: JWS14_37085.
- Triacylated phosphatidyl-myo-inositol monomannoside <=> Triacylated phosphatidyl-myo-inositol dimannoside. GDP-D-mannose + Triacylated phosphatidyl-myo-inositol monomannoside <=> GDP + Triacylated phosphatidyl-myo-inositol dimannoside (R12041, EC 2.4.1.346). Catalysed by phosphatidyl-myo-inositol dimannoside synthase: JWS14_05830.
- Triacylated phosphatidyl-myo-inositol dimannoside <=> Triacylated phosphatidyl-myo-inositol trimannoside. GDP-D-mannose + Triacylated phosphatidyl-myo-inositol dimannoside <=> GDP + Triacylated phosphatidyl-myo-inositol trimannoside (R11994, EC 2.4.1.-). Catalysed by alpha-1,6-mannosyltransferase: JWS14_22165.
- Phosphatidyl-myo-inositol monomannoside <=> Phosphatidyl-myo-inositol dimannoside. GDP-D-mannose + Phosphatidyl-myo-inositol monomannoside <=> GDP + Phosphatidyl-myo-inositol dimannoside (R12040, EC 2.4.1.346). Catalysed by phosphatidyl-myo-inositol dimannoside synthase: JWS14_05830.
- Menaquinone <=> Menaquinol. Menaquinone + H+ + NADH <=> Menaquinol + NAD+ (R02964, EC 1.6.5.2). Catalysed by NAD(P)H dehydrogenase (quinone): JWS14_24610, JWS14_34525; NAD(P)H dehydrogenase (quinone): JWS14_11180, JWS14_20130, JWS14_41730, JWS14_41760.
- 4-Hydroxybenzoate <=> 3,4-Dihydroxybenzoate. 4-Hydroxybenzoate + Oxygen + NADPH + H+ <=> 3,4-Dihydroxybenzoate + NADP+ + H2O (R01298, EC 1.14.13.2). Catalysed by p-hydroxybenzoate 3-monooxygenase: JWS14_13315.
- 2-Polyprenyl-6-methoxy-1,4-benzoquinone <=> 2-Polyprenyl-3-methyl-6-methoxy-1,4-benzoquinone. 2-Polyprenyl-6-methoxy-1,4-benzoquinone + S-Adenosyl-L-methionine <=> 2-Polyprenyl-3-methyl-6-methoxy-1,4-benzoquinone + S-Adenosyl-L-homocysteine (R08774). Catalysed by demethylmenaquinone methyltransferase / 2-methoxy-6-polyprenyl-1,4-benzoquinol methylase: JWS14_10190.
- Links Ubiquinol and Ubiquinone. 2 Ubiquinol + Oxygen + 4 H+ <=> 2 Ubiquinone + 2 H2O + 4 H+ (R11325, EC 7.1.1.7). Catalysed by cytochrome bd ubiquinol oxidase subunit I: JWS14_26820; cytochrome bd ubiquinol oxidase subunit II: cydB (JWS14_26825).
- meso-2,6-Diaminoheptanedioate <=> UDP-N-acetylmuramoyl-L-alanyl-gamma-D-glutamyl-meso-2,6-diaminopimelate. ATP + UDP-N-acetylmuramoyl-L-alanyl-D-glutamate + meso-2,6-Diaminoheptanedioate <=> ADP + Orthophosphate + UDP-N-acetylmuramoyl-L-alanyl-gamma-D-glutamyl-meso-2,6-diaminopimelate (R02788, EC 6.3.2.13). Catalysed by UDP-N-acetylmuramoyl-L-alanyl-D-glutamate--2,6-diaminopimelate ligase: JWS14_05680.
